A KEGG organism pathway
Organism: Psychroflexus sp. ALD_RP9 (Prokaryotes > Bacteria > Bacteroidota > Psychroflexus)
Genes are placed on KEGG's reference pathway by orthology. The organism may not use every step.
Only part of this genome's gene assignments is listed here.

Reactions
2-Hydroxymuconate semialdehyde => 2-Hydroxymuconate. 2-Hydroxymuconate semialdehyde + NAD+ + H2O <=> 2-Hydroxymuconate + NADH + H+ (R02762, EC 1.2.1.85). Catalysed by aminomuconate-semialdehyde/2-hydroxymuconate-6-semialdehyde dehydrogenase: IMZ30_02230.
2-Hydroxy-5-methyl-cis,cis-muconic semialdehyde => 2-Hydroxy-5-methyl-cis,cis-muconate. 2-Hydroxy-5-methyl-cis,cis-muconic semialdehyde + NAD+ + H2O <=> 2-Hydroxy-5-methyl-cis,cis-muconate + NADH + H+ (R05353, EC 1.2.1.85). Catalysed by aminomuconate-semialdehyde/2-hydroxymuconate-6-semialdehyde dehydrogenase: IMZ30_02230.
6-Hydroxyhexanoic acid => Adipate semialdehyde. 6-Hydroxyhexanoic acid + NADP+ <=> Adipate semialdehyde + NADPH + H+ (R05231, EC 1.1.1.2). Catalysed by alcohol dehydrogenase (NADP+): IMZ30_01125.

This pathway is Degradation of aromatic compounds - Psychroflexus sp. ALD_RP9.
KEGG pathway psyd01220
Class: Pathway map
